One subsystem of Generated by homology with MetaCyc database (JunGeng/Microbiota-D3), a genome-scale metabolic model of Anaerobutyricum hallii DSM 3353: 5 reactions and 6 genes.

1. fumarase;fumarate hydratase;fumarase C;fumarase A;fumarase B, EC 4.2.1.2
   (S)-malate <-> fumarate + H2O  (system)
   Genes: KDJ91_RS00040 [WP_005351379.1]

2. acetate kinase, EC 2.7.2.1
   acetate + ATP <-> acetyl phosphate + ADP  (system)
   Genes: KDJ91_RS04045 [WP_005348751.1]

3. phosphate acetyltransferase;phosphotransacetylase, EC 2.3.1.8
   acetyl-CoA + phosphate <-> acetyl phosphate + coenzyme A  (system)
   Genes: pta [WP_005346216.1] or pta [WP_005351762.1]

4. isocitrate dehydrogenase;NADP-dependent isocitrate dehydrogenase;NADP+-dependent isocitrate dehydrogenase, EC 1.1.1.42
   NADP+ + D-threo-isocitrate <-> 2-oxoglutarate + CO2 + NADPH  (system)
   Genes: KDJ91_RS10245 [WP_044921460.1]

5. pyruvate kinase, EC 2.7.1.40
   ADP + phosphoenolpyruvate + H+ -> ATP + pyruvate  (system)
   Genes: pyk [WP_005350754.1] or KDJ91_RS04020 [WP_005351249.1]

Genes: KDJ91_RS00040, KDJ91_RS04045, KDJ91_RS10245, pta, pyk, KDJ91_RS04020

Subsystem: mixed acid fermentation